# Other glycan degradation - Synechococcus sp. NIES-970
KEGG pathway synn00511
Organism: Synechococcus sp. NIES-970 (Prokaryotes > Bacteria > Cyanobacteriota > Picosynechococcus)
The steps and any description are KEGG's general ones. This genome's genes are matched to them by orthology.
Only part of this genome's gene assignments is listed here.
Class: Metabolism > Glycan biosynthesis and metabolism

## Genes
- ams1 (NIES970_10910): alpha-mannosidase [K01191; EC 3.2.1.24]
- NIES970_25530: hypothetical protein [K17108; EC 3.2.1.45]
